AGORA2 Salmonella enterica subsp enterica serovar Agona str 46 E 09: Valine, leucine, and isoleucine metabolism
Organism: Salmonella enterica subsp enterica serovar Agona str 46 E 09
35 reactions and 39 genes.

1. acyl-CoA dehydrogenase (Isobutiryl-CoA) (ACOADH2), EC 1.3.8.1
   2 isobutyryl-CoA(4-) + O2 -> 2 2-Methylprop-2-enoyl-CoA + 2 H2O  (cytosol)
   Genes: SA46_RS20540

2. (2S)-alpha-Leucine 2,3-aminomutase (ALAM)
   L-leucine <-> (3R)-beta-Leucine  (cytosol)
   Genes: SA46_RS14620

3. dihydroxy-acid dehydratase (2,3-dihydroxy-3-methylbutanoate) (DHAD1), EC 4.2.1.9
   (R)-2,3-Dihydroxy-3-methylbutanoate -> 3-methyl-2-oxobutanoate + H2O  (cytosol)
   Genes: 1265623.3.3353.peg

4. 3-methyl-2-oxobutanoate synthase (3MOBS), EC 2.3.3.13, 4.1.3.12
   3-Carboxy-3-hydroxy-4-methylpentanoate + CoA + H+ <-> 3-methyl-2-oxobutanoate + Acetyl-CoA + H2O  (cytosol)
   Genes: 1265623.3.2911.peg

5. Valine Transaminase (VALTA), EC 2.6.1.42, 2.6.1.6
   2-Oxoglutarate + L-valine <-> 3-methyl-2-oxobutanoate + L-glutamate  (cytosol)
   Genes: 1265623.3.3352_18.peg

6. Valine-pyruvate aminotransferase, reversible (VPAMTr), EC 2.6.1.66
   Pyruvate + L-valine <-> 3-methyl-2-oxobutanoate + L-alanine  (cytosol)
   Genes: 1265623.3.3470.peg

7. Isoleucine Transaminase (ILETA), EC 2.6.1.42
   2-Oxoglutarate + L-isoleucine <-> 3-methyl-2-oxopentanoate + L-glutamate  (cytosol)
   Genes: 1265623.3.3352_18.peg

8. 2-oxoisovalerate dehydrogenase (acylating; 3-methyl-2-oxopentanoate) (OIVD3), EC 1.2.1.25
   3-methyl-2-oxopentanoate + CoA + NAD+ -> 2-methylbutanoyl-CoA(4-) + CO2 + NADH  (cytosol)

9. (S)-2-methylbutanoyl-CoA:oxygen 2,3-oxidoreductase (ACOAD20), EC 1.3.8.1
   2 2-methylbutanoyl-CoA(4-) + O2 -> 2 2-methylcrotonoyl-CoA(4-) + 2 H2O  (cytosol)
   Genes: SA46_RS20540

10. Leucine Transaminase (LEUTA), EC 2.6.1.42, 2.6.1.6, 2.6.1.67
   2-Oxoglutarate + L-leucine <-> 4-methyl-2-oxopentanoate + L-glutamate  (cytosol)
   Genes: 1265623.3.3352_18.peg

11. 2-oxoisovalerate dehydrogenase (acylating; 4-methyl-2-oxopentaoate) (OIVD1r), EC 1.2.1.25
   4-methyl-2-oxopentanoate + CoA + NAD+ <-> CO2 + Isovaleryl-CoA + NADH  (cytosol)

12. 3 hydroxyisobutyrate dehydrogenase (HIBD), EC 1.1.1.31
   3-hydroxy-2-methylpropanoate + NAD+ -> 2-methyl-3-oxopropanoate + H+ + NADH  (cytosol)
   Genes: SA46_RS26045 or SA46_RS22345

13. methylmalonate-semialdehyde dehydrogenase (MMSAD1), EC 1.2.1.27
   2-methyl-3-oxopropanoate + CoA + NAD+ -> CO2 + NADH + Propanoyl-CoA  (cytosol)
   Genes: SA46_RS18420

14. (2R,3S)-3-methylmalate:NAD+ oxidoreductase (IPMD2)
   D-erythro-3-Methylmalate + NAD+ -> 2-Oxobutanoate + CO2 + NADH  (cytosol)
   Genes: 1265623.3.2912.peg

15. (S)-2-Aceto-2-hydroxybutanoate pyruvate-lyase (carboxylating) (ACHBPL), EC 2.2.1.6
   2-Oxobutanoate + Hydroxy ethyl Thiamin diphosphate <-> (S)-2-Aceto-2-hydroxybutanoate + Thiamine diphosphate  (cytosol)
   Genes: 1265623.3.2907_7.peg or 1265623.3.2908_6.peg or 1265623.3.3350_6.peg or 1265623.3.3351_7.peg or 1265623.3.4103_7.peg or 1265623.3.4104_6.peg

16. (S)-2-Aceto-2-hydroxybutanoate isomerase (2AHBUTI), EC 1.1.1.86, 5.4.99.3
   (S)-2-Aceto-2-hydroxybutanoate <-> (R)-3-Hydroxy-3-methyl-2-oxopentanoate  (cytosol)
   Genes: (SA46_RS22015 or WP_000024941.1) or (WP_000024941.1 or SA46_RS22015)

17. (R)-2,3-Dihydroxy-3-methylpentanoate:NADP+ oxidoreductase (23DHMPO), EC 1.1.1.86
   (R)-2,3-Dihydroxy-3-methylpentanoate + NADP+ <-> (R)-3-Hydroxy-3-methyl-2-oxopentanoate + H+ + NADPH  (cytosol)
   Genes: (SA46_RS22015 or WP_000024941.1) or (SA46_RS22015 or WP_000024941.1)

18. ketol-acid reductoisomerase (2-Acetolactate) (KARA2), EC 1.1.1.86
   (S)-2-Aceto-2-hydroxybutanoate + H+ + NADPH <-> (R)-2,3-Dihydroxy-3-methylpentanoate + NADP+  (cytosol)
   Genes: 1265623.3.3358.peg

19. Dihydroxy-acid dehydratase (2,3-dihydroxy-3-methylpentanoate) (DHAD2), EC 4.2.1.9
   (R)-2,3-Dihydroxy-3-methylpentanoate -> 3-methyl-2-oxopentanoate + H2O  (cytosol)
   Genes: 1265623.3.3353.peg

20. pyruvatethiamin diphosphate acetaldehydetransferase (ACLS_a), EC 2.2.1.6
   H+ + Pyruvate + Thiamine diphosphate -> CO2 + Hydroxy ethyl Thiamin diphosphate  (cytosol)
   Genes: SA46_RS26130 or ((SA46_RS21975 or SA46_RS20070 or SA46_RS25455) and (SA46_RS21980 or SA46_RS20065 or SA46_RS25450 or WP_001563086.1)) or SA46_RS19880 or WP_000168438.1 or SA46_RS26130

21. 2-Acetolactate pyruvate-lyase (carboxylating) (ACLS_b), EC 2.2.1.6
   (S)-2-Acetolactate + Thiamine diphosphate <-> Hydroxy ethyl Thiamin diphosphate + Pyruvate  (cytosol)
   Genes: 1265623.3.2907_7.peg or 1265623.3.2908_6.peg or 1265623.3.3350_6.peg or 1265623.3.3351_7.peg or 1265623.3.4103_7.peg or 1265623.3.4104_6.peg

22. acetolactate synthase (ACLS), EC 2.2.1.6
   H+ + 2 Pyruvate -> (S)-2-Acetolactate + CO2  (cytosol)
   Genes: WP_000168438.1

23. (S)-2-Acetolactate isomerase (ALACI), EC 5.4.99.3, 1.1.1.86
   (S)-2-Acetolactate <-> 2-Oxo-3-hydroxyisovalerate  (cytosol)
   Genes: 1265623.3.3358.peg

24. ketol-acid reductoisomerase (2,3-dihydroxy-3-methylbutanoate) (KARA3), EC 1.1.1.86
   (R)-2,3-Dihydroxy-3-methylbutanoate + NADP+ <-> 2-Oxo-3-hydroxyisovalerate + H+ + NADPH  (cytosol)
   Genes: 1265623.3.3358.peg

25. ketol-acid reductoisomerase (2,3-dihydroxy-3-methylbutanoate) (KARA1), EC 1.1.1.86
   (R)-2,3-Dihydroxy-3-methylbutanoate + NADP+ <-> (S)-2-Acetolactate + H+ + NADPH  (cytosol)
   Genes: 1265623.3.3358.peg

26. Lipoamide synthase (LPAMS), EC 1.2.4.1
   S-Acetyldihydrolipoamide + Thiamine diphosphate -> Hydroxy ethyl Thiamin diphosphate + lipoamide  (cytosol)
   Genes: SA46_RS19880

27. 3-isopropylmalate dehydrogenase (EC 1.1.1.85) (IPMDr)
   3-Carboxy-2-hydroxy-4-methylpentanoate + NAD+ <-> 3-Carboxy-4-methyl-2-oxopentanoate + H+ + NADH  (cytosol)
   Genes: 1265623.3.2912.peg

28. 2-Oxo-4-methyl-3-carboxypentanoate decarboxylation (OMCDC), EC 1.1.1.85
   3-Carboxy-4-methyl-2-oxopentanoate + H+ -> 4-methyl-2-oxopentanoate + CO2  (cytosol)

29. 3-isopropylmalate dehydratase (IPPMIa), EC 4.2.1.33
   3-Carboxy-2-hydroxy-4-methylpentanoate <-> 2-Isopropylmaleate + H2O  (cytosol)
   Genes: 1265623.3.2913_15.peg or 1265623.3.2914_16.peg or 1265623.3.3707_16.peg or 1265623.3.3708_15.peg

30. 2-isopropylmalate hydratase (IPPMIb), EC 4.2.1.33
   2-Isopropylmaleate + H2O <-> 3-Carboxy-3-hydroxy-4-methylpentanoate  (cytosol)
   Genes: 1265623.3.2913_15.peg or 1265623.3.2914_16.peg or 1265623.3.3707_16.peg or 1265623.3.3708_15.peg

31. 2-Methylacetyl-CoA thiolase (MACCOAT), EC 2.3.1.16
   2-methylacetoacetyl-CoA(4-) + CoA -> Acetyl-CoA + Propanoyl-CoA  (cytosol)
   Genes: SA46_RS22340 or WP_000438781.1 or WP_001248128.1 or SA46_RS26050

32. (2R,3S)-2-methylmalyl-CoA hydro-lyase (2-methylfumaryl-CoA-forming) (MMCOAHL)
   L-erythro-3-Methylmalyl-CoA <-> H2O + H+ + Mesaconyl-CoA  (cytosol)
   Genes: SA46_RS22345 or SA46_RS26045

33. methylmalonate-semialdehyde dehydrogenase (propanol) (MMSAD2), EC 1.2.1.27
   CoA + NAD+ + Propanal -> H+ + NADH + Propanoyl-CoA  (cytosol)
   Genes: SA46_RS16530

34. methylmalonate-semialdehyde dehydrogenase (malonic semialdehyde) (MMSAD3), EC 1.2.1.27
   CoA + 3-oxopropanoate + NAD+ -> Acetyl-CoA + CO2 + NADH  (cytosol)
   Genes: SA46_RS18420

35. L-Valine carboxy-lyase (VALCL)
   H+ + L-valine <-> CO2 + Isobutylamine  (cytosol)
   Genes: WP_000992186.1

Genes: SA46_RS22015, WP_000024941.1, 1265623.3.2911.peg, 1265623.3.2907_7.peg, 1265623.3.2908_6.peg, 1265623.3.3350_6.peg, 1265623.3.3351_7.peg, 1265623.3.4103_7.peg, 1265623.3.4104_6.peg, WP_000168438.1, SA46_RS26130, SA46_RS21975, SA46_RS20070, SA46_RS25455, SA46_RS21980, SA46_RS20065, SA46_RS25450, WP_001563086.1, SA46_RS19880, SA46_RS20540, 1265623.3.3358.peg, SA46_RS14620, 1265623.3.3353.peg, SA46_RS26045, SA46_RS22345, 1265623.3.3352_18.peg, 1265623.3.2912.peg, 1265623.3.2913_15.peg, 1265623.3.2914_16.peg, 1265623.3.3707_16.peg, 1265623.3.3708_15.peg, SA46_RS22340, WP_000438781.1, WP_001248128.1, SA46_RS26050, SA46_RS18420, SA46_RS16530, WP_000992186.1, 1265623.3.3470.peg